Model Exported from COBRA Toolbox (hongzhonglu/yeast_GEM_multi_omics_analysis): Alternate carbon metabolism
Organism: Saccharomyces cerevisiae S288C
13 reactions and 6 genes.

1. D-arabinose 1-dehydrogenase (NAD)
   D-arabinose + NAD => D-arabinono-1,4-lactone + H+ + NADH  (cytoplasm)
   Genes: ARA2

2. D-arabinono-1,4-lactone oxidase
   D-arabinono-1,4-lactone + oxygen => dehydro-D-arabinono-1,4-lactone + H+ + hydrogen peroxide  (cytoplasm)
   Genes: ALO1
   Note: model.S(601,283) curated (PR #222) | rxnDirection curated (PR #227)

3. S-formylglutathione hydralase
   H2O + S-formylglutathione => formate + glutathione + H+  (cytoplasm)
   Genes: YJL068C
   Note: rxnDirection curated (PR #227)

4. 4-nitrophenyl phosphate phosphohydrolase
   H2O + 4-nitrophenyl phosphate <=> H+ + phosphate + 4-nitrophenol  (cytoplasm)
   Genes: PHO13
   Note: added after new annotation (PR #142)

5. Fatty aldehyde dehydrogenase HFD1 (EC 1.2.1.3)
   H2O + NAD + trans-3-Chloroallyl aldehyde <=> 2 H+ + NADH + trans-3-Chloroacrylic acid  (cytoplasm)
   Genes: HFD1
   Note: added after new annotation (PR #142) | model.S(942,3664) curated (PR #222) | model.S(947,3664) curated (PR #222)

6. Fatty aldehyde dehydrogenase HFD1 (EC 1.2.1.3)
   H2O + NAD + cis-3-Chloroallyl aldehyde <=> 2 H+ + NADH + cis-3-Chloroacrylic acid  (cytoplasm)
   Genes: HFD1
   Note: added after new annotation (PR #142) | model.S(942,3665) curated (PR #222) | model.S(947,3665) curated (PR #222)

7. Chloroacetaldehyde:NAD+ oxidoreductase
   H2O + NAD + Chloroacetaldehyde <=> 2 H+ + NADH + Chloroacetic acid  (cytoplasm)
   Genes: HFD1
   Note: added after new annotation (PR #142) | model.S(601,3666) curated (PR #222)

8. Aldehyde:NAD+ oxidoreductase
   H2O + NAD + Perillyl aldehyde <=> 2 H+ + NADH + Perillic acid  (cytoplasm)
   Genes: HFD1
   Note: added after new annotation (PR #142) | model.S(601,3667) curated (PR #222)

9. beta-glucosidase (methyl-alpha-D-glucoside)
   H2O + methyl alpha-D-glucopyranoside <=> D-glucose + methanol  (cytoplasm)

10. arabinose reductase (D-arabinose)
   D-arabinose + H+ + NADPH => NADP(+) + D-arabinitol  (cytoplasm)
   Note: added after the Biolog update (PR #149); D-arabinose_C Source

11. D-arabinose 1-dehydrogenase (NADP)
   D-arabinose + NADP(+) => D-arabinono-1,4-lactone + H+ + NADPH  (cytoplasm)
   Genes: ARA1

12. Carboxylic ester hydrolases
   acetate + H+ + Hydroquinone => H2O + 4-hydroxyphenyl acetate  (cytoplasm)
   Note: metabolites observed in metabolomics data (PR #156)

13. 3-oxopropanoate carboxy-lyase
   H+ + 3-oxopropanoate => acetaldehyde + CO2  (cytoplasm)
   Note: metabolites observed in metabolomics data (PR #156)

Genes: ALO1, ARA2, ARA1, YJL068C, PHO13, HFD1